Streptomycin biosynthesis in Streptococcus uberis
Subsystem of 1349.246 (emmamglass/ProbioticsAndWomensHealth), a genome-scale metabolic model of Streptococcus uberis. It holds 6 reactions and 12 genes.
The model file names no subsystems; reactions are grouped by the subsystem or pathway that their identifiers have in BiGG, VMH, KEGG or MetaCyc, so a group may be only a fragment of its pathway.
Gene identifiers with a prefix, such as upv:EJN92_03410, appear to be sequence matches in KEGG and can belong to other species.

1. Hexokinase (rxn34232_c), EC 2.7.1.1, 2.7.1.2
   ATP + D-Glucose <=> D-glucose-6-phosphate + ADP + H+  (cytosol)
   Genes: upv:EJN92_03410 or aon:DEH84_11885 or bce:BC0441 or sub:SUB1298 or myl:C3E77_01360 or rgu:A4W93_04245 or dug:HH213_05175

2. Myo-Inositol-1(Or 4)-Monophosphatase (rxn28001_c), EC 3.1.3.25
   Inositol 3-phosphate + H2O => Phosphate + L-Inositol  (cytosol)
   Genes: sub:SUB0966

3. Dttp:Alpha-D-Glucose-1-Phosphate Thymidylyltransferase (rxn33715_c), EC 2.7.7.24
   Glucose-1-phosphate + TTP <=> PPi + dTDPglucose  (cytosol)
   Genes: sub:SUB1121

4. Dtdp-Glucose 4,6-Dehydratase (rxn33182_c), EC 4.2.1.46
   dTDPglucose => H2O + dTDP-4-oxo-6-deoxy-D-glucose  (cytosol)
   Genes: sub:SUB1119

5. dTDP-4-dehydro-6-deoxy-D-glucose 3,5-epimerase (rxn02000_c), EC 5.1.3.13
   dTDP-4-oxo-6-deoxy-D-glucose <=> dTDP-4-oxo-L-rhamnose  (cytosol)
   Genes: sub:SUB1120

6. Dtdp-4-Dehydrorhamnose Reductase (rxn32259_c), EC 1.1.1.133
   dTDP-4-oxo-L-rhamnose + NADPH + H+ <=> dTDP-rhamnose + NADP  (cytosol)
   Genes: sub:SUB0694